S50_minglc_871_04-11-2021 (andreas-wagner-uzh/community-assembly-2022): Reactions with no subsystem (part 3 of 3)
Organism: an organism or community that the file does not name
714 reactions.

reaction | equation | compartment | EC | gene rule | PMID
ijo1366_ECOLI_937_HISTP | H2O + hisp → Phosphate + histd | cytosol | - | - | -
R02200: Valine:(S)-3-methyl-2-oxopentanoate aminotransferase | L-Valine + 3mop ⇌ 3mob + L-Isoleucine | cytosol | - | - | -
R01216: 2-Hydroxy-2-isopropylbutanedioate formaldehyde-lyase | 2dhp ⇌ Formaldehyde + 3mob | cytosol | - | - | -
ijo1366_ECOLI_750_FALGTHLs | GSH + Formaldehyde ⇌ Hydroxymethylglutathione | cytosol | - | - | -
ijo1366_I2FE2SS: ISC [2Fe-2S] Synthesis | 2 Fe2+ + fadh2 + 2 IscS with bound sulfur + IscU scaffold protein → FAD + 6 H+ + 2 IscS sulfur acceptor protein + IscU with bound [2Fe-2S] cluster | cytosol | - | - | -
ijo1366_I2FE2ST: ISC [2Fe-2S] Transfer | 4 H+ + IscU with bound [2Fe-2S] cluster → [2Fe-2S] iron-sulfur cluster + IscU scaffold protein | cytosol | - | - | -
ijo1366_I2FE2SS2: ISC [2Fe-2S] Synthesis II | 2 Fe2+ + fadh2 + 2 IscS with bound sulfur + IscU with bound [2Fe-2S] cluster → FAD + 6 H+ + 2 IscS sulfur acceptor protein + IscU with two bound [2Fe-2S] clusters | cytosol | - | - | -
ijo1366_I4FE4SR: ISC [4Fe-4S] Reduction | 2 H+ + fadh2 + IscU with two bound [2Fe-2S] clusters → FAD + IscU with bound [4Fe-4S] cluster | cytosol | - | - | -
ijo1366_I4FE4ST: ISC [4Fe-4S] Transfer | 4 H+ + IscU with bound [4Fe-4S] cluster → [4Fe-4S] iron-sulfur cluster + IscU scaffold protein | cytosol | - | - | -
ijo1366_MOADSUx: MoaD sulfuration (nadh, assumed) | NADH + IscS with bound sulfur + MoaD Protein with bound AMP → NAD + AMP + IscS sulfur acceptor protein + MoaD Protein with thiocarboxylate | cytosol | - | - | -
ijo1366_MPTS: Molybdopterin synthase | Cyclic pyranopterin monophosphate; C18239 + cu2 + 2 MoaD Protein with thiocarboxylate → 5 H+ + 2 MoaD Protein with carboxylate + Molybdopterin; C05924 | cytosol | - | - | -
ijo1366_MPTSS: Molybdopterin synthase sulfurylase | ATP + H+ + MoaD Protein with carboxylate → PPi + MoaD Protein with bound AMP | cytosol | - | - | -
ijo1366_MPTAT: Molybdopterin adenylyltransferase | ATP + H+ + Molybdopterin; C05924 → PPi + Adenylated molybdopterin | cytosol | - | - | -
ijo1366_BMOCOS: Bis-molybdenum cofactor synthase | Molybdenum cofactor; C18237 + Adenylated molybdopterin → AMP + Bis-molybdenum cofactor + cu2 | cytosol | - | - | -
ijo1366_BMOGDS1: Bis-molybdopterin guanine dinucleotide synthase (single GDP) | GTP + H+ + Bis-molybdenum cofactor → PPi + Bis-molybdopterin mono-guanine dinucleotide | cytosol | - | - | -
ijo1366_BMOGDS2: Bis-molybdopterin guanine dinucleotide synthase | GTP + H+ + Bis-molybdopterin mono-guanine dinucleotide → PPi + Bis-molybdopterin guanine dinucleotide | cytosol | - | - | -
ijo1366_MOCOS: Molybdenum cofactor synthase | 2 H+ + Molybdate + Adenylated molybdopterin → H2O + AMP + cu2 + Molybdenum cofactor; C18237 | cytosol | - | - | -
ijo1366_ECOLI_663_5DOAN | H2O + dad-5 → 5'-deoxyribose + Adenine | cytosol | - | - | -
ijo1366_ECOLI_1030_UHGADA | H2O + u3aga → Acetate + u3hga | cytosol | - | - | -
ijo1366_ECOLI_307_SERAT | Acetyl-CoA + L-Serine ⇌ CoA + O-Acetyl-L-serine | cytosol | - | - | -
ijo1366_ACACT5r: Acetyl-CoA C-acyltransferase (decanoyl-CoA) (r) | Acetyl-CoA + Decanoyl-CoA ⇌ CoA + 3oddcoa | cytosol | - | - | -
ijo1366_ECOLI_4_ACACT1r | 2 Acetyl-CoA ⇌ CoA + aacoa | cytosol | - | - | -
ijo1366_ECOLI_726_E4PD | H2O + NAD + D-Erythrose4-phosphate ⇌ NADH + 2 H+ + 4per | cytosol | - | - | -
ijo1366_ECOLI_258_PERD | NAD + 4per ⇌ NADH + H+ + ohpb | cytosol | - | - | -
ECOLI_14_ARBTNR3 | rbflvrd + 2 arbtn → 2 Fe2+ + 2 H+ + Riboflavin + 2 Aerobactin minus Fe3 | cytosol | - | - | -
ijo1366_ECOLI_755_SHCHF | Fe2+ + scl → 3 H+ + Siroheme | cytosol | - | - | -
ijo1366_FESR: Iron-sulfur cluster repair | [3Fe-4S] damaged iron-sulfur cluster + Fe2+ → [4Fe-4S] iron-sulfur cluster | cytosol | - | - | -
ijo1366_CBMD: Carbamate deaminase | 2 H+ + cbm → CO2 + NH3 | cytosol | - | - | -
ijo1366_ECOLI_179_IPPMIa | 3c2hmp ⇌ H2O + 2ippm | cytosol | - | - | -
ijo1366_HACD3: 3-hydroxyacyl-CoA dehydrogenase (3-oxooctanoyl-CoA) | NADH + H+ + 3oocoa ⇌ NAD + 3hocoa | cytosol | - | - | -
ijo1366_CPMPS: Cyclic pyranopterin monophosphate synthase | H2O + GTP → PPi + Cyclic pyranopterin monophosphate; C18239 | cytosol | - | - | -
R05171: N-(Carboxyaminomethyl)urea aminohydrolase | N-(Carboxyaminomethyl)urea ⇌ CO2 + N-(Aminomethyl)urea | cytosol | - | - | -
ECOLI_186_HACD1i | NAD + 3hbcoa → NADH + H+ + aacoa | cytosol | - | - | -
R00088: ATP aminohydrolase | H2O + ATP ⇌ NH3 + ITP | cytosol | - | - | -
ijo1366_ECOLI_948_NTP10 | H2O + ITP → Phosphate + H+ + IDP | cytosol | - | - | -
ECOLI_21_FE3HOXR3 | rbflvrd + 2 fe3hox → 2 Fe2+ + 2 H+ + Riboflavin + 2 fe3hox-un | cytosol | - | - | -
R01491: Aryl-alcohol:oxygen oxidoreductase | O2 + Phenylcarbinol ⇌ H2O2 + Benzaldehyde | cytosol | - | - | -
R01488: Aromatic alcohol:NAD+ oxidoreductase | NADP + Phenylcarbinol ⇌ NADPH + H+ + Benzaldehyde | cytosol | - | - | -
R01490: aromatic aldehyde:NADP+ oxidoreductase (ATP-forming) | NADP + PPi + AMP + Benzaldehyde ⇌ ATP + NADPH + H+ + Benzoate | cytosol | - | - | -
ijo1366_ECOLI_813_GALT1 | udpg + Glucosyl-inner core oligosaccharide lipid A → udp + H+ + Galactosyl-glucosyl-inner core oligosaccharide lipid A | cytosol | - | - | -
ijo1366_ECOLI_3_PPBNGS | 2 5aop → 2 H2O + H+ + ppbng | cytosol | - | - | -
ijo1366_ECOLI_934_HMBS | H2O + 4 ppbng → Hydroxymethylbilane + 4 NH3 | cytosol | - | - | -
ijo1366_ECOLI_1048_UPP3S | Hydroxymethylbilane → H2O + UroporphyrinogenIII | cytosol | - | - | -
ijo1366_ECOLI_39_UPPDC1 | 4 H+ + UroporphyrinogenIII → 4 CO2 + cpppg3 | cytosol | - | - | -
ijo1366_ECOLI_635_CPPPGO | O2 + 2 H+ + cpppg3 → 2 H2O + 2 CO2 + pppg9 | cytosol | - | - | -
R05836: rxn04069 | 2 H+ + 3alpha,12alpha-Dihydroxy-5beta-chol-6-enoate ⇌ Deoxycholate | cytosol | - | - | -
ijo1366_ECOLI_694_DHORTS | H2O + dhor-S ⇌ H+ + cbasp | cytosol | - | - | -
ijo1366_ECOLI_927_PSD141 | H+ + Phosphatidylserine (ditetradec-7-enoyl, n-C14:1) → CO2 + Phosphatidylethanolamine (ditetradec-7-enoyl, n-C14:1) | cytosol | - | - | -
ijo1366_ECOLI_862_GTPCI | H2O + GTP → for + H+ + ahdt | cytosol | - | - | -
R06861: D-xylulose-5-phosphate:thiamin diphosphate | TPP + D-Xylulose5-phosphate ⇌ H+ + Glyceraldehyde3-phosphate + 2-(1,2-Dihydroxyethyl)-TPP | cytosol | - | - | -
R00845: sn-glycerol-3-phosphate:NADP+ 1-oxidoreductase | NADP + Glycerol-3-phosphate ⇌ NADPH + H+ + Glyceraldehyde3-phosphate | cytosol | - | - | -
ijo1366_ECOLI_533_HEPK2 | ATP + Heptosyl-phospho-heptosyl-heptosyl-kdo2-lipidA → ADP + H+ + Phospho-heptosyl-phospho-heptosyl-heptosyl-kdo2-lipidA | cytosol | - | - | -
ijo1366_APH141: Acylphosphatase (C14:1) | H2O + Tetradecanoyl-phosphate (n-C14:1) → Phosphate + 2 H+ + Tetradecenoate (n-C14:1) | cytosol | - | - | -
R00085: ATP diphosphohydrolase | 2 H2O + ATP ⇌ 2 Phosphate + AMP | cytosol | - | - | -
ijo1366_ECOLI_893_NADH5 | NADH + H+ + Q → NAD + QH2 | cytosol | - | - | -
ijo1366_ECOLI_765_FDMO6 | O2 + Reduced FMN + Sulfoacetate → H2O + glx + fmn + H+ + Sulfite | cytosol | - | - | -
R04264: Cholest-5-ene-3beta,7alpha-diol:NAD+ 3-oxidoreductase | NADP + 7alpha-Hydroxycholesterol ⇌ NADPH + H+ + 7alpha-Hydroxycholest-4-en-3-one | cytosol | - | - | -
R01467: L-Threonine racemase | L-Threonine ⇌ D-Threonine | cytosol | - | - | -
R05103: rxn03457 | CoA + CO2 + 3-Ketosphingosine ⇌ L-Serine + hdcoa | cytosol | - | - | -
R02378: L-Serine hydro-lyase (adding pyrazole) | L-Serine + Pyrazole ⇌ H2O + beta-Pyrazol-1-ylalanine | cytosol | - | - | -
ijo1366_ECOLI_1059_TRPS2 | L-Serine + indole → H2O + L-Tryptophan | cytosol | - | - | -
ijo1366_FOMETRi: Aminomethyltransferase | H+ + 5-Formyltetrahydrofolate → H2O + methf | cytosol | - | - | -
ijo1366_ECOLI_1094_METSOXR1 | trdrd + metsox-S-L → H2O + L-Methionine + trdox | cytosol | - | - | -
ijo1366_ECOLI_703_NTPP10 | H2O + ditp → PPi + H+ + dimp | cytosol | - | - | -
ijo1366_ECOLI_700_NTD12 | H2O + dimp → Phosphate + Deoxyinosine | cytosol | - | - | -
ijo1366_ECOLI_701_PUNP6 | Phosphate + Deoxyinosine ⇌ HYXN + deoxyribose-1-phosphate | cytosol | - | - | -
ijo1366_ECOLI_1060_PUNP5 | Phosphate + ins ⇌ HYXN + r1p | cytosol | - | - | -
ijo1366_ECOLI_553_R1PK | ATP + r1p → ADP + H+ + r15bp | cytosol | - | - | -
ijo1366_ECOLI_630_NTD4 | H2O + CMP → Phosphate + cytd | cytosol | - | - | -
ECOLI_1152_TDECOAI | Tetradecenoyl-CoA (n-C14:1CoA) → (2E)-Tetradecenoyl-CoA | cytosol | - | - | -
ijo1366_ECOLI_394_TAGURr | NAD + altrn ⇌ NADH + H+ + tagur | cytosol | - | - | -
ijo1366_ECOLI_653_CYNTAH | 3 H+ + hco3 + cynt → 2 CO2 + NH3 | cytosol | - | - | -
ECOLI_271_MTRI | methylthioribose-1-phosphate ⇌ methylthioribulose-1-phosphate | cytosol | - | - | -
ijo1366_ECOLI_277_HPPK2 | 6-hydroxymethyl dihydropterin + ATP → 6-hydroxymethyl-dihydropterin pyrophosphate + AMP + H+ | cytosol | - | - | -
R04734: 4a-hydroxytetrahydrobiopterin hydro-lyase | 4a-Hydroxytetrahydrobiopterin ⇌ H2O + Dihydrobiopterin | cytosol | - | - | -
ijo1366_ECOLI_586_FDMO4 | O2 + Butanesulfonate + Reduced FMN → H2O + fmn + H+ + Sulfite + btal | cytosol | - | - | -
ijo1366_ECOLI_460_SUCBZL | ATP + CoA + sucbz → PPi + AMP + sbzcoa | cytosol | - | - | -
R04789: rxn03277 | NADPH + O2 + H+ + 5-Cholestene ⇌ H2O + NADP + 5,6beta-Epoxy-5beta-cholestane | cytosol | - | - | -
R04791: rxn11622 | H2O + 5,6beta-Epoxy-5beta-cholestane ⇌ 5alpha-Cholestan-5alpha,6beta-diol | cytosol | - | - | -
R02984: dTDPglucose 4-epimerase | dtdpglu ⇌ dTDP-galactose | cytosol | - | - | -
R07150: dTDP-D-galactose:NADP+ 6-oxidoreductase | H2O + 2 NADP + dTDP-galactose ⇌ 2 NADPH + 2 H+ + dTDP-D-galacturonate | cytosol | - | - | -
ijo1366_UDCPDP: Undecaprenyl-diphosphatase | H2O + udcpdp → Phosphate + H+ + Undecaprenylphosphate | cytosol | - | - | -
R03790: rxn02687 | NAD + (R)-Mandelate ⇌ NADH + H+ + Benzoylformate | cytosol | - | - | -
ijo1366_PDE4: 3',5'-cyclic-nucleotide phosphodiesterase | H2O + 35cgmp → H+ + GMP | cytosol | - | - | -
ijo1366_ECOLI_513_GK1 | ATP + GMP ⇌ ADP + gdp | cytosol | - | - | -
ijo1366_ECOLI_178_IPMD | NAD + 3c2hmp → NADH + H+ + 3c4mop | cytosol | - | - | -
ijo1366_ECOLI_180_OMCDC | H+ + 3c4mop → CO2 + 4mop | cytosol | - | - | -
R03637: taxifolin,NADH:oxygen oxidoreductase (8-hydroxylating) | NADH + O2 + H+ + Taxifolin ⇌ H2O + NAD + 2,3-Dihydrogossypetin | cytosol | - | - | -
R08608 | L-Cysteine + IAOx N-oxide ⇌ H2O + S-(Indolylmethylthiohydroximoyl)-L-cysteine | cytosol | - | - | -
R03466: 1-Hydroxy-2-naphthoate:oxygen 1,2-oxidoreductase (decyclizing) | O2 + 1-Hydroxy-2-naphthoate ⇌ trans-2'-Carboxybenzalpyruvate | cytosol | - | - | -
ijo1366_ECOLI_544_PPKr | ATP + Phosphate ⇌ ADP + PPi | cytosol | - | - | -
R04483: 3beta-hydroxy-4beta-methyl-5alpha-cholest-7-ene-4alpha- | NAD + 3beta-Hydroxy-4beta-methyl-5alpha-cholest-7-ene-4alpha-carboxylate ⇌ NADH + CO2 + H+ + 4alpha-Methyl-5alpha-cholest-7-en-3-one | cytosol | - | - | -
ECOLI_1113_ODECOAI | Octadecenoyl-CoA (n-C18:1CoA) → Trans-Octadec-2-enoyl-CoA | cytosol | - | - | -
ijo1366_ECOLI_743_ACOAD8f | FAD + stcoa ⇌ fadh2 + Trans-Octadec-2-enoyl-CoA | cytosol | - | - | -
ijo1366_R07770 | ATP + lipoate → PPi + lipoamp | cytosol | - | - | -
ijo1366_ECOLI_69_DHAD1 | 23dhmb → H2O + 3mob | cytosol | - | - | -
ijo1366_ACPPAT181: Acyl-(acyl carrier protein):phosphate acyltransferase (C18:1) | Phosphate + H+ + Cis-octadec-11-enoyl-[acyl-carrier protein] (n-C18:1) → ACP + Octadecanoyl-phosphate (n-C18:1) | cytosol | - | - | -
ijo1366_APH181: Acylphosphatase (C18:1) | H2O + Octadecanoyl-phosphate (n-C18:1) → Phosphate + 2 H+ + Octadecenoate (n-C18:1) | cytosol | - | - | -
ijo1366_ECOLI_998_PGPP160 | H2O + Phosphatidylglycerophosphate (dihexadecanoyl, n-C16:0) → Phosphate + Phosphatidylglycerol (dihexadecanoyl, n-C16:0) | cytosol | - | - | -
ijo1366_ECOLI_1006_PPA | H2O + PPi → 2 Phosphate + H+ | cytosol | - | - | -
R06792: apigenin,NADPH:oxygen oxidoreductase (isoflavanone-forming) | 2 NADPH + O2 + 2 H+ + Apigenin → H2O + 2 NADP + 2-Hydroxy-2,3-dihydrogenistein | cytosol | - | - | -
R01936: non-enzymatic reaction, mitochondrial | Oxaloglutarate ⇌ CO2 + 2-Oxoadipate | cytosol | - | - | -
R04501: 4,4-Dimethyl-5alpha-cholest-7-en-3beta-ol,hydrogen-donor:oxygen | NADH + O2 + H+ + 4,4-Dimethyl-5alpha-cholest-7-en-3beta-ol ⇌ H2O + NAD + 4beta-Hydroxymethyl-4alpha-methyl-5alpha-cholest-7-en-3beta-ol | cytosol | - | - | -
ijo1366_ECOLI_714_TDPDRR | NADPH + H+ + dtdp4d6dm → NADP + dtdprmn | cytosol | - | - | -
ijo1366_ECOLI_422_AB6PGH | H2O + arbt6p → D-glucose-6-phosphate + Quinol | cytosol | - | - | -
ijo1366_ECOLI_75_DKGLCNR1 | NADPH + H+ + 25dkglcn → 2-Dehydro-L-gulonate + NADP | cytosol | - | - | -
R08633: L-homocysteine hydrogen-sulfide-lyase | Homocysteine ⇌ H2S + 2-Aminobut-2-enoate | cytosol | - | - | -
ijo1366_ECOLI_1044_H2SO | 2 O2 + H2S → Sulfate + 2 H+ | cytosol | - | - | -
ECOLI_1089_PMANM | C03812 ⇌ man6p | cytosol | - | - | -
ijo1366_ECOLI_959_MN6PP | H2O + man6p → Phosphate + man | cytosol | - | - | -
ijo1366_ECOLI_892_PPPNDO | NADH + O2 + H+ + Phenylpropanoate → NAD + Cis-3-(3-carboxyethyl)-3,5-cyclohexadiene-1,2-diol | cytosol | - | - | -
ijo1366_ECOLI_984_OP4ENH | H2O + op4en → 4h2opntn | cytosol | - | - | -
ijo1366_PACCOAE: Ring 1,2-phenylacetyl-CoA epoxidase (NADPH) | NADPH + O2 + H+ + phaccoa → H2O + NADP + Ring 1,2-epoxyphenylacetyl-CoA | cytosol | - | - | -
ijo1366_ECOLI_413_AM4PA | H2O + 1,6-anhydrous-N-Acetylmuramyl-tetrapeptide → L-alanine-D-glutamate-meso-2,6-diaminoheptanedioate-D-alanine + anhm | cytosol | - | - | -
ijo1366_ECOLI_187_ECOAH1 | 3hbcoa ⇌ H2O + b2coa | cytosol | - | - | -
ECOLI_234_KAT3 | CoA + 3oocoa → Acetyl-CoA + hxcoa | cytosol | - | - | -
ijo1366_ECOLI_739_ACOAD2f | FAD + hxcoa ⇌ fadh2 + hx2coa | cytosol | - | - | -
ijo1366_ECOLI_200_ECOAH2 | 3hhcoa ⇌ H2O + hx2coa | cytosol | - | - | -
ijo1366_ECOLI_85_LPLIPAL2E140 | 2-Acyl-sn-glycero-3-phosphoethanolamine (n-C14:0) + H2O → H+ + g3pe + ttdca | cytosol | - | - | -
ijo1366_ECOLI_105_2AGPGAT140 | 2-Acyl-sn-glycero-3-phosphoglycerol (n-C14:0) + ATP + ttdca → PPi + AMP + Phosphatidylglycerol (ditetradecanoyl, n-C14:0) | cytosol | - | - | -
ijo1366_APH161: Acylphosphatase (C16:1) | H2O + Hexadecanoyl-phosphate (n-C16:1) → Phosphate + 2 H+ + Hexadecenoate (n-C16:1) | cytosol | - | - | -
ijo1366_ECOLI_554_PRPPS | ATP + ribose-5-phosphate ⇌ AMP + H+ + PRPP | cytosol | - | - | -
ijo1366_ECOLI_1114_ORPT | PPi + orot5p ⇌ PRPP + orot | cytosol | - | - | -
ijo1366_ECOLI_869_GUAPRT | PRPP + gua → PPi + GMP | cytosol | - | - | -
ijo1366_ECOLI_527_NAMNPP | H2O + ATP + PRPP + Niacin → ADP + Phosphate + PPi + Nicotinate ribonucleotide | cytosol | - | - | -
ijo1366_ECOLI_548_ATPPRT | ATP + PRPP → PPi + prbatp | cytosol | - | - | -
ijo1366_ECOLI_1009_PRATPP | H2O + prbatp → PPi + H+ + prbamp | cytosol | - | - | -
ijo1366_ECOLI_1008_PRAMPC | H2O + prbamp → prfp | cytosol | - | - | -
ijo1366_ECOLI_1126_PRMICI | prfp ⇌ prlp | cytosol | - | - | -
ijo1366_ECOLI_570_NDPK2 | ATP + udp ⇌ ADP + UTP | cytosol | - | - | -
ijo1366_ECOLI_1036_NTPP8 | H2O + UTP → PPi + H+ + ump | cytosol | - | - | -
R04506: 3alpha,7alpha-Dihydroxy-5beta-cholestan-26-al:NAD+ oxidoreductase | H2O + NAD + 3alpha,7alpha-Dihydroxy-5beta-cholestan-26-al ⇌ NADH + H+ + 3alpha,7alpha-Dihydroxy-5beta-cholestanate | cytosol | - | - | -
R07224: 2',4,4',6'-tetrahydroxychalcone:oxygen oxidoreductase | O2 + Isosalipurpol ⇌ H2O + Aureusidin | cytosol | - | - | -
ijo1366_HACD4: 3-hydroxyacyl-CoA dehydrogenase (3-oxodecanoyl-CoA) | NADH + H+ + 3odcoa ⇌ NAD + 3hdcoa | cytosol | - | - | -
R08656: L-tyrosine,NADPH:oxygen oxidoreductase (N-hydroxylating,decarboxylating) | 2 NADPH + 2 O2 + 2 H+ + L-Tyrosine → 3 H2O + 2 NADP + CO2 + (Z)-4-Hydroxyphenylacetaldehyde-oxime | cytosol | - | - | -
ijo1366_ECOLI_1133_RPI | ribose-5-phosphate ⇌ ru5p-D | cytosol | - | - | -
ijo1366_ECOLI_1138_A5PISO | ru5p-D ⇌ ara5p | cytosol | - | - | -
ijo1366_ECOLI_284_AACTOOR | H2O + O2 + aact → H2O2 + mthgxl + NH3 | cytosol | - | - | -
ijo1366_ECOLI_859_LGTHL | GSH + mthgxl → lgt-S | cytosol | - | - | -
ijo1366_ECOLI_890_ALR2 | NADPH + H+ + mthgxl → NADP + acetol | cytosol | - | - | -
ijo1366_ECOLI_161_LPLIPAL2A180 | 2-octadecanoyl-sn-glycerol 3-phosphate + H2O → 2 H+ + Glycerol-3-phosphate + ocdca | cytosol | - | - | -
ijo1366_ECOLI_608_PGSA141 | Glycerol-3-phosphate + CDP-1,2-ditetradec-7-enoylglycerol → CMP + H+ + Phosphatidylglycerophosphate (ditetradec-7-enoyl, n-C14:1) | cytosol | - | - | -
ijo1366_ECOLI_843_G3PD5 | Glycerol-3-phosphate + Q → Glycerone-phosphate + QH2 | cytosol | - | - | -
ijo1366_ECOLI_117_2AGPGAT180 | 2-Acyl-sn-glycero-3-phosphoglycerol (n-C18:0) + ATP + ocdca → PPi + AMP + Phosphatidylglycerol (dioctadecanoyl, n-C18:0) | cytosol | - | - | -
ijo1366_ECOLI_5_ALAALAr | ATP + 2 D-Alanine ⇌ ADP + Phosphate + H+ + alaala | cytosol | - | - | -
ijo1366_R08166 | 2sephchc → Pyruvate + 2shchc | cytosol | - | - | -
ijo1366_ECOLI_127_LPLIPAL2A120 | 2-dodecanoyl-sn-glycerol 3-phosphate + H2O → 2 H+ + Glycerol-3-phosphate + ddca | cytosol | - | - | -
ijo1366_ECOLI_1045_HCYSMT2 | Homocysteine + mmet → 2 L-Methionine + H+ | cytosol | - | - | -
ijo1366_ECOLI_710_SHCHD2 | NAD + dscl → NADH + H+ + scl | cytosol | - | - | -
ijo1366_ECOLI_541_NADK | ATP + NAD → NADP + ADP + H+ | cytosol | - | - | -
ijo1366_APH120: Acylphosphatase (C12:0) | H2O + Dodecanoly-phosphate (n-C12:0) → Phosphate + 2 H+ + ddca | cytosol | - | - | -
R03226: 16alpha-Hydroxysteroid:NAD+ 16-oxidoreductase | NAD + 16alpha-Hydroxysteroid ⇌ NADH + H+ + 16-Oxosteroid | cytosol | - | - | -
R03227: 16alpha-Hydroxysteroid:NADP+ 16-oxidoreductase | NADP + 16alpha-Hydroxysteroid ⇌ NADPH + H+ + 16-Oxosteroid | cytosol | - | - | -
ijo1366_ECOLI_731_ETHAAL | etha → Acetaldehyde + NH3 | cytosol | - | - | -
ijo1366_ECOLI_76_DKGLCNR2y | NADPH + H+ + 25dkglcn → NADP + 5dglcn | cytosol | - | - | -
ijo1366_ECOLI_266_IDOND | NADH + H+ + 5dglcn ⇌ NAD + idon-L | cytosol | - | - | -
R05273: 4-Hydroxy-3-methoxybenzoate:oxygen oxidoreductase | H2O + NAD + Vanillate ⇌ NADH + O2 + H+ + Vanillin | cytosol | - | - | -
ijo1366_ECOLI_470_DGK1 | ATP + dgmp ⇌ ADP + dGDP | cytosol | - | - | -
ijo1366_GALCTLO: L-galactonate oxidoreductase | NAD + galctn-L → NADH + H+ + tagur | cytosol | - | - | -
ijo1366_ECOLI_341_ADNK1 | ATP + adn → ADP + AMP + H+ | cytosol | - | - | -
R06553: rxn04408 | Naringenin ⇌ 2 H+ + Genistein | cytosol | - | - | -
R01694: L-Sorbose:NADP+ 5-oxidoreductase | NADP + L-Sorbose ⇌ NADPH + H+ + 5-Dehydro-D-fructose | cytosol | - | - | -
ijo1366_ECOLI_661_DADA | H2O + H+ + dad-2 → NH3 + Deoxyinosine | cytosol | - | - | -
ijo1366_ECOLI_209_3HAD180 | (R)-3-Hydroxyoctadecanoyl-[acyl-carrier protein] → H2O + Trans-octadec-2-enoyl-[acyl-carrier protein] | cytosol | - | - | -
ijo1366_ECOLI_917_EAR180y | NADPH + H+ + Trans-octadec-2-enoyl-[acyl-carrier protein] → NADP + Octadecanoyl-ACP (n-C18:0ACP) | cytosol | - | - | -
R08751: ditrans,tetracis-heptaprenyl-diphosphate:isopentenyl-diphosphateheptaprenylcistransferase | ipdp + ditrans,tetracis-Heptaprenyl diphosphate ⇌ PPi + ditrans,pentacis-Octaprenyl diphosphate | cytosol | - | - | -
R08752: ditrans,pentacis-octaprenyl-diphosphate:isopentenyl-diphosphateoctaprenylcistransferase | ipdp + ditrans,pentacis-Octaprenyl diphosphate ⇌ PPi + ditrans,hexacis-Nonaprenyl diphosphate | cytosol | - | - | -
ECOLI_215_HACD6i | NAD + 3htdcoa → NADH + H+ + 3otdcoa | cytosol | - | - | -
ijo1366_ECOLI_140_NADPHQR4 | NADPH + H+ + 2dmmq8 → 2-Demethylmenaquinol 8 + NADP | cytosol | - | - | -
ijo1366_ECOLI_639_CSND | H2O + H+ + csn → ura + NH3 | cytosol | - | - | -
ijo1366_ECOLI_1016_SDPDS | H2O + sl26da → Succinate + 26dap-LL | cytosol | - | - | -
ijo1366_ECOLI_1105_UDPGDC | NAD + udpglcur → NADH + CO2 + UDP-4-keto-pyranose | cytosol | - | - | -
ijo1366_ECOLI_810_GLCTR3 | udpg + Glucosyl-galactosyl-glucosyl-inner core oligosaccharide lipid A → udp + H+ + Glucosyl-glucosyl-galactosyl-glucosyl-inner core oligosaccharide lipid A | cytosol | - | - | -
ijo1366_FECRMR2: Ferrichrome reductase | 2 fecrm + Reduced FMN → 2 Fe2+ + fmn + 2 H+ + 2 fecrm-un | cytosol | - | - | -
ijo1366_ECOLI_418_ADSK | ATP + APS → ADP + 3-phosphoadenylylsulfate + H+ | cytosol | - | - | -
ijo1366_ECOLI_1117_PAPSR | 3-phosphoadenylylsulfate + trdrd → Adenosine 3-5-bisphosphate + 2 H+ + Sulfite + trdox | cytosol | - | - | -
R03044: rxn02180 | NADPH + H+ + Pregnan-21-al ⇌ NADP + Pregnan-21-ol | cytosol | - | - | -
ijo1366_ECOLI_58_AGPAT181 | 1-octadec-11-enoyl-sn-glycerol 3-phosphate + Cis-octadec-11-enoyl-[acyl-carrier protein] (n-C18:1) → ACP + 1,2-dioctadec-11-enoyl-sn-glycerol 3-phosphate | cytosol | - | - | -
ijo1366_ECOLI_82_LPLIPAL2E120 | 2-Acyl-sn-glycero-3-phosphoethanolamine (n-C12:0) + H2O → H+ + g3pe + ddca | cytosol | - | - | -
R04792: 5,6beta-epoxy-5beta-cholestan-3beta-ol hydrolase | H2O + Cholesterol-5beta,6beta-epoxide ⇌ 3beta,5alpha,6beta-Cholestanetriol | cytosol | - | - | -
ijo1366_ECOLI_738_FADRx2 | NADPH + FAD + H+ → NADP + fadh2 | cytosol | - | - | -
R04482: 4-Carboxy-2-oxo-3-hexenedioate delta2,delta4-2-oxo,delta3-isomerase | 4-Carboxy-2-oxo-3-hexenedioate ⇌ 4-Carboxy-2-hydroxyhexa-2,4-dienedioate | cytosol | - | - | -
ijo1366_APH160: Acylphosphatase (C16:0) | H2O + Hexadecanoyl-phosphate (n-C16:0) → Phosphate + 2 H+ + hdca | cytosol | - | - | -
ijo1366_OXDHCOAT: 3-oxo-5,6-dehydrosuberyl-CoA thiolase | 3-oxo-5,6-dehydrosuberyl-CoA + CoA → Acetyl-CoA + 23dhacoa | cytosol | - | - | -
ijo1366_ECOLI_670_FACOAE100 | H2O + Decanoyl-CoA → CoA + H+ + Decanoate | cytosol | - | - | -
ijo1366_ECOLI_316_ACGK | ATP + acglu → ADP + acg5p | cytosol | - | - | -
ijo1366_ECOLI_315_AGDC | H2O + acgam6p → Acetate + gam6p | cytosol | - | - | -
ijo1366_ECOLI_636_CRNCBCT | crn + Crotonobetainyl-CoA ⇌ 4-(Trimethylammonio)but-2-enoate + L-Carnitinyl-CoA | cytosol | - | - | -
R03204: 2,5-Dihydroxypyridine:oxygen 5,6-oxidoreductase | H2O + O2 + 2,5-Dihydroxypyridine → for + Maleamate | cytosol | - | - | -
ijo1366_ECOLI_781_GPDDA4 | H2O + Glycerophosphoglycerol → H+ + Glycerol-3-phosphate + glyc | cytosol | - | - | -
ijo1366_ECOLI_44_FTHFD | H2O + 10-Formyltetrahydrofolate → for + H+ + Tetrahydrofolate | cytosol | - | - | -
ijo1366_ECOLI_864_NTPP2 | H2O + GTP → PPi + H+ + GMP | cytosol | - | - | -
ijo1366_ECOLI_1068_ALAGLUE | L-alanine-D-glutamate ⇌ L-alanine-L-glutamate | cytosol | - | - | -
ijo1366_ECOLI_53_DAGK181 | 1,2-Diacyl-sn-glycerol (dioctadec-11-enoyl, n-C18:1) + ATP → ADP + H+ + 1,2-dioctadec-11-enoyl-sn-glycerol 3-phosphate | cytosol | - | - | -
ijo1366_ECOLI_260_PPCDC | H+ + (R)-4'-Phosphopantothenoyl-L-cysteine → CO2 + pan4p | cytosol | - | - | -
ijo1366_ECOLI_521_PTPATi | ATP + H+ + pan4p → PPi + dpcoa | cytosol | - | - | -
ijo1366_ECOLI_474_DPCOAK | ATP + dpcoa → ADP + CoA + H+ | cytosol | - | - | -
ijo1366_DHNCOAT: 1,4-dihydroxy-2-napthoyl-CoA thioesterase | H2O + 14dhncoa → CoA + H+ + 1-4-Dihydroxy-2-naphthoate | cytosol | - | - | -
ijo1366_ECOLI_1017_FACOAE180 | H2O + stcoa → CoA + H+ + ocdca | cytosol | - | - | -
ECOLI_747_FECRMR1 | fadh2 + 2 fecrm → FAD + 2 Fe2+ + 2 H+ + 2 fecrm-un | cytosol | - | - | -
R05822: rxn11662 | O2 + 2 5'-Oxoinosine ⇌ 2 9-Riburonosylhypoxanthine | cytosol | - | - | -
ijo1366_ECOLI_494_NDPK1 | ATP + gdp ⇌ ADP + GTP | cytosol | - | - | -
R07172: NADPH:oxygen oxidoreductase | NADPH + O2 + H+ ⇌ NADP + H2O2 | cytosol | - | - | -
ijo1366_ECOLI_192_3HAD181 | (R)-3-hydroxy-cis-vacc-11-enoyl-[acyl-carrier protein] → H2O + Trans-3-cis-11-vacceoyl-[acyl-carrier protein] | cytosol | - | - | -
ijo1366_ECOLI_675_DCYTD | H2O + H+ + Deoxycytidine → Deoxyuridine + NH3 | cytosol | - | - | -
ijo1366_ECOLI_963_MI1PP | H2O + mi1p-D → Phosphate + inost | cytosol | - | - | -
ECOLI_705_DKMPPD | H2O + O2 + 2,3-diketo-5-methylthio-1-phosphopentane → 2kmb + Phosphate + for + 2 H+ | cytosol | - | - | -
ijo1366_ECOLI_588_OCBT | cbp + orn ⇌ Phosphate + H+ + citr-L | cytosol | - | - | -
ijo1366_ECOLI_432_ARGSS | ATP + L-Aspartate + citr-L → PPi + AMP + H+ + argsuc | cytosol | - | - | -
ijo1366_ECOLI_165_OMMBLHX | 2-Octaprenyl-3-methyl-6-methoxy- 1,4-benzoquinol + 0.5 O2 → 2-Octaprenyl-3-methyl-5-hydroxy-6-methoxy-1,4-benzoquinol | cytosol | - | - | -
ijo1366_ECOLI_280_PGL | H2O + 6pgl → H+ + 6pgc | cytosol | - | - | -
ijo1366_ECOLI_149_LPLIPAL2A160 | 2-hexadecanoyl-sn-glycerol 3-phosphate + H2O → 2 H+ + Glycerol-3-phosphate + hdca | cytosol | - | - | -
ijo1366_ECOLI_342_ADA | H2O + H+ + adn → ins + NH3 | cytosol | - | - | -
ijo1366_ECOLI_535_INSK | ATP + ins → ADP + H+ + imp | cytosol | - | - | -
ijo1366_ECOLI_945_IMPD | H2O + NAD + imp → NADH + H+ + xmp | cytosol | - | - | -
ijo1366_ECOLI_1037_NTD10 | H2O + xmp → Phosphate + xtsn | cytosol | - | - | -
ijo1366_ECOLI_944_NTD11 | H2O + imp → Phosphate + ins | cytosol | - | - | -
ijo1366_ECOLI_439_ADSS | GTP + L-Aspartate + imp → Phosphate + gdp + 2 H+ + dcamp | cytosol | - | - | -
ijo1366_ECOLI_37_ENTCS | 3 23dhba + 3 L-seryl-AMP → 6 AMP + 9 H+ + Enterochelin | cytosol | - | - | -
R07714: 7,4'-dihydroxyflavone,NADPH:oxygen oxidoreductase | 2 NADPH + O2 + 2 H+ + 7,4'-Dihydroxyflavone → H2O + 2 NADP + 2,7,4'-Trihydroxyisoflavanone | cytosol | - | - | -
ijo1366_ECOLI_444_ASAD | NADP + Phosphate + aspsa ⇌ NADPH + H+ + 4-Phospho-L-aspartate | cytosol | - | - | -
ijo1366_ECOLI_436_ASPK | ATP + L-Aspartate ⇌ ADP + 4-Phospho-L-aspartate | cytosol | - | - | -
ijo1366_ECOLI_80_DAPDC | H+ + 26dap-M → CO2 + L-Lysine | cytosol | - | - | -
ijo1366_ECOLI_923_OMPDC | H+ + orot5p → CO2 + ump | cytosol | - | - | -
R00973: Uracil-5-carboxylate carboxy-lyase | Uracil 5-carboxylate → CO2 + ura | cytosol | - | - | -
ijo1366_ECOLI_967_NADDP | H2O + NAD → AMP + 2 H+ + Nicotinamide ribonucleotide | cytosol | - | - | -
ECOLI_237_KAT8 | 3oodcoa + CoA → Acetyl-CoA + Palmitoyl-CoA | cytosol | - | - | -
R00012: GTP:GTP guanylyltransferase | 2 GTP ⇌ PPi + gp4g | cytosol | - | - | -
ijo1366_ECOLI_1144_SERD_D | ser-D → Pyruvate + NH3 | cytosol | - | - | -
ijo1366_ECOLI_400_ADK3 | AMP + GTP ⇌ ADP + gdp | cytosol | - | - | -
ijo1366_ECOLI_1061_IPDDI | ipdp ⇌ dmpp | cytosol | - | - | -
ijo1366_ECOLI_707_DMATT | ipdp + dmpp → PPi + Geranyldiphosphate | cytosol | - | - | -
ijo1366_ECOLI_853_GRTT | ipdp + Geranyldiphosphate → PPi + Farnesyldiphosphate | cytosol | - | - | -
ijo1366_ECOLI_767_OCTDPS | 5 ipdp + Farnesyldiphosphate → 5 PPi + octdp | cytosol | - | - | -
ECOLI_1031_UDCPDP | H2O + C03543 → Phosphate + H+ + Undecaprenylphosphate | cytosol | - | - | -
R01598: Arachidonate:CoA ligase (AMP-forming) | ATP + CoA + Arachidonate ⇌ PPi + AMP + Arachidonyl-CoA | cytosol | - | - | -
ijo1366_ECOLI_1020_SGDS | H2O + sucglu → L-Glutamate + Succinate | cytosol | - | - | -
ijo1366_ECOLI_561_SHKK | ATP + skm → ADP + H+ + skm5p | cytosol | - | - | -
ijo1366_FEOXAMR2: Ferroxamine reductase | 2 Generic ferrioxamine-Fe-III + Reduced FMN → 2 Fe2+ + fmn + 2 H+ + 2 feoxam-un | cytosol | - | - | -
ijo1366_ECOLI_262_PRASCS | ATP + L-Aspartate + 5aizc → ADP + Phosphate + H+ + 25aics | cytosol | - | - | -
R01515: 3-Phospho-D-glyceroyl phosphate phosphohydrolase | H2O + 1,3-Bisphospho-D-glycerate ⇌ Phosphate + 3pg | cytosol | - | - | -
ijo1366_ECOLI_241_PGK | ATP + 3pg ⇌ ADP + 1,3-Bisphospho-D-glycerate | cytosol | - | - | -
ijo1366_ECOLI_378_PANTS | ATP + ala-B + pant-R → PPi + AMP + H+ + pnto-R | cytosol | - | - | -
ijo1366_ECOLI_545_PNTK | ATP + pnto-R → ADP + H+ + 4-phosphopantothenate | cytosol | - | - | -
ijo1366_ECOLI_442_ASPO6 | O2 + L-Aspartate → H2O2 + H+ + iasp | cytosol | - | - | -
ijo1366_ECOLI_434_ASNS2 | ATP + L-Aspartate + NH3 → PPi + AMP + H+ + L-Asparagine | cytosol | - | - | -
ijo1366_ECOLI_429_ASNN | H2O + L-Asparagine → L-Aspartate + NH3 | cytosol | - | - | -
ijo1366_ECOLI_437_ASPCT | L-Aspartate + cbp → Phosphate + H+ + cbasp | cytosol | - | - | -
ijo1366_ECOLI_440_ASP1DC | L-Aspartate + H+ → CO2 + ala-B | cytosol | - | - | -
ijo1366_ECOLI_1088_MLTP1 | Phosphate + Maltopentaose ⇌ Glucose-1-phosphate + maltttr | cytosol | - | - | -
ijo1366_ECOLI_1085_AMALT2 | Maltose + maltttr → D-Glucose + Maltopentaose | cytosol | - | - | -